Pathway: Nitrogen cycle - Sutterella megalosphaeroides
KEGG pathway sutt01310
Organism: Sutterella megalosphaeroides (Prokaryotes > Bacteria > Betaproteobacteria > Sutterella)
Projected from a reference pathway through KEGG orthologs, so not all of it need apply to this organism.
Only part of this genome's gene assignments is listed here.
Class: Pathway map

Reactions:
* Nitrate => Nitrite. Nitrite + Acceptor + H2O <=> Nitrate + Reduced acceptor (R00798, EC 1.7.99.-). Catalysed by nitrate reductase (cytochrome): napA (SUTMEG_02630).
* Nitrate => Nitrite. 2 Ferrocytochrome + Nitrate <=> 2 Ferricytochrome + Nitrite + H2O (R03071, EC 1.9.6.1). Catalysed by nitrate reductase (cytochrome): napA.
* Nitrite => Ammonia. Ammonia + 2 H2O + 6 Ferricytochrome c <=> Nitrite + 6 Ferrocytochrome c + 6 H+ (R05712, EC 1.7.2.2). Catalysed by nitrite reductase (cytochrome c-552): SUTMEG_17160.
